Lactobacillus acetotolerans strain UBA4970 (Tjmoutinho/Lactobacillus): genome-scale metabolic model of Lactobacillus acetotolerans
File 1600.13.xml in the GitHub repository Tjmoutinho/Lactobacillus.

The model has 829 reactions, 914 metabolites and 348 genes. Metabolites by compartment: cytosol 818, extracellular 96.
The model file names no subsystems; reactions are grouped by the subsystem or pathway that their identifiers have in BiGG, VMH, KEGG or MetaCyc, so a group may be only a fragment of its pathway.

Subsystems (reactions, genes):
- Reactions with no subsystem: 250, 161
- Transport: 99, 49
- Exchange and demand reactions: 97, 0
- Purine metabolism: 30, 20
- Pyrimidine metabolism: 27, 30
- Porphyrin and chlorophyll metabolism: 23, 1
- Fatty acid biosynthesis: 18, 4
- Glycolysis / Gluconeogenesis: 15, 20
- Glycerophospholipid metabolism: 12, 8
- Pentose phosphate pathway: 12, 14
- Amino sugar and nucleotide sugar metabolism: 11, 7
- Pantothenate and CoA biosynthesis: 9, 4
- Terpenoid backbone biosynthesis: 9, 8
- Starch and sucrose metabolism: 8, 9
- Glycine, serine and threonine metabolism: 8, 4
- One carbon pool by folate: 8, 5
- Peptidoglycan biosynthesis: 7, 5
- Alanine, aspartate and glutamate metabolism: 7, 6
- Galactose metabolism: 7, 8
- Thiamine metabolism: 7, 7
- Ubiquinone and other terpenoid-quinone biosynthesis: 7, 1
- Fatty acid elongation: 6, 1
- Fructose and mannose metabolism: 6, 5
- Anthocyanin biosynthesis: 6, 1
- Pentose and glucuronate interconversions: 6, 6
- Pyruvate metabolism: 6, 6
- Nicotinate and nicotinamide metabolism: 6, 5
- Streptomycin biosynthesis: 5, 6
- Propanoate metabolism: 5, 5
- Cysteine and methionine metabolism: 5, 5
- Primary bile acid biosynthesis: 4, 1
- Atrazine degradation: 4, 2
- Retinol metabolism: 4, 2
- Arginine and proline metabolism: 3, 1
- Glyoxylate and dicarboxylate metabolism: 3, 2
- Chloroalkane and chloroalkene degradation: 3, 2
- Lysine biosynthesis: 3, 0
- Drug metabolism - cytochrome P450: 3, 1
- Glutathione metabolism: 3, 2
- Valine, leucine and isoleucine degradation: 3, 1
- D-Glutamine and D-glutamate metabolism: 3, 2
- Methane metabolism: 2, 4
- Vitamin B6 metabolism: 2, 1
- Ascorbate and aldarate metabolism: 2, 2
- Taurine and hypotaurine metabolism: 2, 2
- Fatty Acid Degradation: 2, 2
- Steroid biosynthesis: 2, 1
- Riboflavin metabolism: 2, 1
- Carbon fixation in photosynthetic organisms: 2, 2
- Histidine metabolism: 2, 2
- Ether lipid metabolism: 2, 1
- Lysine degradation: 2, 1
- Naphthalene degradation: 2, 1
- D-Alanine metabolism: 2, 3
- Carotenoid biosynthesis: 2, 2
- Glycerolipid metabolism: 2, 2
- Benzoate degradation: 2, 1
- Folate biosynthesis: 2, 1
- beta-Alanine metabolism: 1, 1
- Phosphonate and phosphinate metabolism: 1, 1
- pyruvate fermentation to opines: 1, 1
- Phenylalanine metabolism: 1, 1
- poly(ribitol phosphate) wall teichoic acid biosynthesis I (B. subtilis): 1, 1
- Sphingolipid metabolism: 1, 1
- fructan biosynthesis: 1, 1
- glycerol degradation I: 1, 1
- citrate lyase activation: 1, 1
- Clavulanic acid biosynthesis: 1, 1
- Synthesis and degradation of ketone bodies: 1, 1
- succinoglycan biosynthesis: 1, 1
- Flavone and flavonol biosynthesis: 1, 1
- Butanoate metabolism: 1, 2
- rubber biosynthesis: 1, 1
- Nitrogen metabolism: 1, 1
- sophoraflavanone G biosynthesis: 1, 1
- galactitol degradation: 1, 2
- ATP biosynthesis: 1, 5
- Lipopolysaccharide biosynthesis: 1, 1
- superpathway of methylglyoxal degradation: 1, 1
- dibenzothiophene desulfurization: 1, 1
- Cyanoamino acid metabolism: 1, 2
- Metabolism of xenobiotics by cytochrome P450: 1, 1
- Glycosphingolipid biosynthesis - ganglio series: 1, 1
- vicianin bioactivation: 1, 1
- Drug metabolism - other enzymes: 1, 1
- C5-Branched dibasic acid metabolism: 1, 2
- Tyrosine metabolism: 1, 1
- sedoheptulose bisphosphate bypass: 1, 3
- pentose phosphate pathway (oxidative branch) I: 1, 1
- superpathway of pentose and pentitol degradation: 1, 1
- L-leucine degradation I: 1, 0
- superpathway of chorismate metabolism: 1, 0
- enterobacterial common antigen biosynthesis: 1, 0
- (aminomethyl)phosphonate degradation: 1, 0
- L-isoleucine degradation I: 1, 0

Biomass reaction GramPositiveBiomass auto biomass: 41.2914 ATP + 0.00793966 NAD + 0.00793966 NADP + 0.00793966 CoA + 0.00793966 FAD + 0.00793966 Pyridoxal phosphate + 0.00793966 S-Adenosyl-L-methionine + 0.261005 L-Glutamate + 0.00793966 Heme + 0.00793966 Mn2+ + 0.409331 Glycine + 0.00793966 Zn2+ + 0.267561 L-Alanine + 0.0424026 GTP + 0.323695 L-Lysine + 0.148326 L-Aspartate + 0.00793966 GSH + 0.00793966 Sulfate + 0.193398 L-Arginine + 0.0261242 CTP + 0.261005 L-Glutamine + 0.216753 L-Serine + 0.00793966 TPP + 0.00793966 Cu2+ + 0.113498 L-Methionine + 0.0282247 UTP + 0.00793966 Ca2+ + 0.0544956 L-Tryptophan + 0.176189 L-Phenylalanine + 41.257 H+ + 0.11104 L-Tyrosine + 0.056954 L-Cysteine + 0.00793966 Tetrahydrofolate + 0.00793966 Cl- + 0.34746 L-Leucine + 0.0173117 dATP + 0.00793966 Putrescine + 0.0819482 L-Histidine + 0.161028 L-Proline + 0.148326 L-Asparagine + 0.00793966 Co2+ + 0.307716 L-Valine + 0.186842 L-Threonine + 0.00793966 Calomide + 0.00793966 10-Formyltetrahydrofolate + 0.00793966 K+ + 0.00793966 Riboflavin + 0.00956566 dGTP + 0.00793966 Mg + 0.00793966 Spermidine + 0.270429 L-Isoleucine + 0.00793966 5-Methyltetrahydrofolate + 0.00956566 dCTP + 0.0173117 TTP + 0.00793966 Siroheme + 0.00180606 Bactoprenyl diphosphate + 0.00793966 Fe2+ + 0.00793966 fe3 + 0.00180606 tcam + 0.00793966 ACP + 0.00793966 2-Demethylmenaquinone 8 + 0.00793966 Menaquinone 8 + 0.00858713 phosphatidylethanolamine dioctadecanoyl + 0.00858713 Phosphatidylglycerol dioctadecanoyl + 0.00793966 Ubiquinone-8 + 0.00180606 Peptidoglycan polymer (n subunits) + 0.00180606 glycerol teichoic acid (n=45), linked, unsubstituted + 0.00180606 glycerol teichoic acid (n=45), linked, D-ala substituted + 0.00180606 glycerol teichoic acid (n=45), linked, glucose substituted + 0.00858713 Diisoheptadecanoylphosphatidylethanolamine + 0.00858713 Dianteisoheptadecanoylphosphatidylethanolamine + 0.00858713 Diisoheptadecanoylphosphatidylglycerol + 0.00858713 Dianteisoheptadecanoylphosphatidylglycerol + 0.00180606 Stearoyllipoteichoic acid (n=24), linked, unsubstituted + 0.00180606 Isoheptadecanoyllipoteichoic acid (n=24), linked, unsubstituted + 0.00180606 Anteisoheptadecanoyllipoteichoic acid (n=24), linked, unsubstituted + 0.00180606 Stearoyllipoteichoic acid (n=24), linked, glucose substituted + 0.00180606 Isoheptadecanoyllipoteichoic acid (n=24), linked, glucose substituted + 0.00180606 Anteisoheptadecanoyllipoteichoic acid (n=24), linked, glucose substituted + 0.00180606 Stearoyllipoteichoic acid (n=24), linked, N-acetyl-D-glucosamine + 0.00180606 Isoheptadecanoyllipoteichoic acid (n=24), linked, N-acetyl-D-glucosamine + 0.00180606 Anteisoheptadecanoyllipoteichoic acid (n=24), linked, N-acetyl-D-glucosamine + 0.00180606 Stearoyllipoteichoic acid (n=24), linked, D-alanine substituted + 0.00180606 Isoheptadecanoyllipoteichoic acid (n=24), linked, D-alanine substituted + 0.00180606 Anteisoheptadecanoyllipoteichoic acid (n=24), linked, D-alanine substituted + 0.00858713 Stearoylcardiolipin (B. subtilis) + 0.00858713 Isoheptadecanoylcardiolipin (B. subtilis) + 0.00858713 Anteisoheptadecanoylcardiolipin (B. subtilis) + Protein biosynthesis + DNA replication + RNA transcription => 45.354 H2O + 41.257 ADP + 41.2491 Phosphate + 0.184901 PPi + 0.00793966 Dimethylbenzimidazole + 0.00793966 Cobinamide + Biomass + 0.00793966 apo-ACP + 0.00722423 Peptidoglycan polymer (n-1 subunits)